GCA_003086375-draft (mjrimon/Sulfolobus-panGEM): cis-genanyl-CoA degradation
Organism: an organism or community that the file does not name
4 reactions and 2 genes.

1. Acetate:CoA ligase (AMP-forming), EC 6.2.1.1
   ATP + CoA + Acetate => H+ + AMP + PPi + Acetyl-CoA  (cytosol)
   Genes: PVU70604.1

2. ATP:acetate adenylyltransferase, EC 6.2.1.1
   ATP + Acetate => PPi + Acetyl adenylate  (cytosol)
   Genes: PVU70604.1

3. acetyl adenylate:CoA acetyltransferase, EC 6.2.1.1
   CoA + Acetyl adenylate => H+ + AMP + Acetyl-CoA  (cytosol)
   Genes: PVU70604.1

4. geranoyl-CoA:carbon-dioxide ligase (ADP-forming), EC 6.4.1.5
   ATP + H2CO3 + Geranoyl-CoA <=> H+ + ADP + Phosphate + Isohexenyl-glutaconyl-CoA  (cytosol)
   Genes: PVU70860.1

Genes: PVU70604.1, PVU70860.1